Pentose and glucuronate interconversions in Bacteroides vulgatus ERR2230095
Subsystem of AGORA2 Bacteroides vulgatus ERR2230095, a genome-scale metabolic model of Bacteroides vulgatus ERR2230095, version 2.01. It holds 13 reactions and 17 genes.

1. arabinose-5-phosphate isomerase, EC 5.3.1.13
   D-ribulose 5-phosphate(2-) ⇌ D-Arabinose 5-phosphate  (cytosol)
   Genes: ERR2230095.contigs.RAST.CDS.3600
   MetaNetX MNXR300

2. L-arabinitol:NADP oxidoreductase, EC 1.1.1.21
   L-arabinitol + NADP+ ⇌ L-arabinose + H+ + NADPH  (cytosol)
   Genes: ERR2230095.contigs.RAST.CDS.3144 or ERR2230095.contigs.RAST.CDS.1954 or ERR2230095.contigs.RAST.CDS.1955 or ERR2230095.contigs.RAST.CDS.2316
   MetaNetX MNXR757

3. L-arabinose isomerase, EC 5.3.1.4
   L-arabinose ⇌ L-Ribulose  (cytosol)
   Genes: ERR2230095.contigs.RAST.CDS.3929
   MetaNetX MNXR5440

4. altronate hydrolase, EC 4.2.1.7
   D-Altronate → 2-Dehydro-3-deoxy-D-gluconate + H2O  (cytosol)
   Genes: ERR2230095.contigs.RAST.CDS.1654
   MetaNetX MNXR686

5. 2-dehydro-3-deoxygluconokinase, EC 2.7.1.178, 2.7.1.45
   2-Dehydro-3-deoxy-D-gluconate + ATP → 2-Dehydro-3-deoxy-D-gluconate 6-phosphate + ADP + H+  (cytosol)
   Genes: ERR2230095.contigs.RAST.CDS.1656 or ERR2230095.contigs.RAST.CDS.4516

6. glucuronate isomerase (D-glucuronate), EC 5.3.1.12
   D-glucuronate ⇌ D-Fructuronate  (cytosol)
   Genes: ERR2230095.contigs.RAST.CDS.2209
   MetaNetX MNXR2849

7. Mannonate oxidoreductase, EC 1.1.1.57
   D-Mannonate + NAD+ ⇌ D-Fructuronate + H+ + NADH  (cytosol)
   Genes: ERR2230095.contigs.RAST.CDS.3610
   MetaNetX MNXR3421

8. glucuronate isomerase (D-galacturonate), EC 5.3.1.12
   D-Galacturonate ⇌ D-Tagaturonate  (cytosol)
   Genes: ERR2230095.contigs.RAST.CDS.2209
   MetaNetX MNXR84894

9. tagaturonate reductase, EC 1.1.1.58
   D-Altronate + NAD+ ⇌ H+ + NADH + D-Tagaturonate  (cytosol)
   Genes: ERR2230095.contigs.RAST.CDS.2208
   MetaNetX MNXR4977

10. D-mannonate hydrolyase, EC 4.2.1.8
   D-Mannonate → 2-Dehydro-3-deoxy-D-gluconate + H2O  (cytosol)
   Genes: ERR2230095.contigs.RAST.CDS.3609 or ERR2230095.contigs.RAST.CDS.1635
   MetaNetX MNXR3617

11. L-ribulose-phosphate 4-epimerase, EC 5.1.3.4
   L-Ribulose 5-phosphate ⇌ D-xylulose 5-phosphate(2-)  (cytosol)
   Genes: ERR2230095.contigs.RAST.CDS.3930
   MetaNetX MNXR4588

12. Rhamnulokinase, EC 2.7.1.5
   ATP + L-xylulose ⇌ ADP + H+ + L-Xylulose 1-phosphate  (cytosol)
   Genes: ERR2230095.contigs.RAST.CDS.782
   MetaNetX MNXR73818

13. xylose isomerase, EC 5.3.1.5
   aldehydo-D-xylose ⇌ D-xylulose  (cytosol)
   Genes: ERR2230095.contigs.RAST.CDS.3824
   MetaNetX MNXR93714